One subsystem of AGORA2 Lachnoclostridium nov ERR1022276, a genome-scale metabolic model of Lachnoclostridium nov ERR1022276, version 2.01: 12 reactions and 11 genes.
Reactions are grouped by the subsystem they have in other AGORA2 strains.

reaction | equation | compartment | EC | gene rule | PMID
adenylsuccinate lyase | N6-(1,2-Dicarboxyethyl)-AMP <-> AMP + Fumarate | cytoplasm | 4.3.2.2 | ERR1022276.contigs.RAST.CDS.2730 | -
adenylosuccinate lyase | (S)-2-[5-Amino-1-(5-phospho-D-ribosyl)imidazole-4-carboxamido]succinate <-> 5-Amino-1-(5-Phospho-D-ribosyl)imidazole-4-carboxamide + Fumarate | cytoplasm | 4.3.2.2 | ERR1022276.contigs.RAST.CDS.2730 | -
Phosphoribosylaminoimidazolecarboxamide Formyltransferase | 10-Formyltetrahydrofolate + 5-Amino-1-(5-Phospho-D-ribosyl)imidazole-4-carboxamide <-> 5-Formamido-1-(5-phospho-D-ribosyl)imidazole-4-carboxamide + 5,6,7,8-Tetrahydrofolate | cytoplasm | 2.1.2.3 | ERR1022276.contigs.RAST.CDS.2208 and ERR1022276.contigs.RAST.CDS.2208 | -
IMP Cyclohydrolase | H2O + IMP <-> 5-Formamido-1-(5-phospho-D-ribosyl)imidazole-4-carboxamide | cytoplasm | 2.1.2.3, 3.5.4.10 | ERR1022276.contigs.RAST.CDS.2208 and ERR1022276.contigs.RAST.CDS.2208 | -
Glutamine Phosphoribosyldiphosphate Amidotransferase | L-glutamine + H2O + 5-Phospho-alpha-D-ribose 1-diphosphate -> L-glutamate + Diphosphate + 5-Phospho-beta-D-ribosylamine | cytoplasm | 2.4.2.14 | ERR1022276.contigs.RAST.CDS.449 or ERR1022276.contigs.RAST.CDS.2731 | -
phosphoribosylglycinamide synthetase | ATP + Glycine + 5-Phospho-beta-D-ribosylamine -> ADP + N1-(5-Phospho-D-ribosyl)glycinamide + H+ + phosphate | cytoplasm | 6.3.4.13 | ERR1022276.contigs.RAST.CDS.163 | -
phosphoribosylglycinamide formyltransferase, irreversible | 10-Formyltetrahydrofolate + N1-(5-Phospho-D-ribosyl)glycinamide -> N2-Formyl-N1-(5-phospho-D-ribosyl)glycinamide + H+ + 5,6,7,8-Tetrahydrofolate | cytoplasm | 2.1.2.2 | ERR1022276.contigs.RAST.CDS.162 | -
Phosphoribosylformylglycinamidine Synthase | ATP + N2-Formyl-N1-(5-phospho-D-ribosyl)glycinamide + L-glutamine + H2O -> ADP + 2-(Formamido)-N1-(5-phospho-D-ribosyl)acetamidine + L-glutamate + H+ + phosphate | cytoplasm | 6.3.5.3 | ERR1022276.contigs.RAST.CDS.1587 and ERR1022276.contigs.RAST.CDS.1587 and unknown gene | -
phosphoribosylaminoimidazole synthase | ATP + 2-(Formamido)-N1-(5-phospho-D-ribosyl)acetamidine -> ADP + 5-amino-1-(5-phospho-D-ribosyl)imidazole + 2 H+ + phosphate | cytoplasm | 6.3.3.1 | ERR1022276.contigs.RAST.CDS.161 | -
Phosphoribosylaminoimidazole carboxylase | 5-amino-1-(5-phospho-D-ribosyl)imidazole + ATP + Bicarbonate -> 5-amino-1-(5-phospho-D-ribosyl)imidazole-4-carboxylate + ADP + H+ + phosphate | cytoplasm | 4.1.1.21 | ERR1022276.contigs.RAST.CDS.160 and unknown gene | -
phosphoribosylaminoimidazolesuccinocarboxamide synthase | 5-amino-1-(5-phospho-D-ribosyl)imidazole-4-carboxylate + L-aspartate + ATP -> (S)-2-[5-Amino-1-(5-phospho-D-ribosyl)imidazole-4-carboxamido]succinate + ADP + H+ + phosphate | cytoplasm | 6.3.2.6 | ERR1022276.contigs.RAST.CDS.819 | -
GAR transformylase-T | ATP + Formate + N1-(5-Phospho-D-ribosyl)glycinamide -> ADP + N2-Formyl-N1-(5-phospho-D-ribosyl)glycinamide + H+ + phosphate | cytoplasm | 2.1.2.- | ERR1022276.contigs.RAST.CDS.2736 | -

Subsystem: Purine synthesis